Benzoate degradation in an organism or community that the file does not name
Subsystem of cochliobolus_maize_leaf_community (niazchebuet/mazie_CH), a genome-scale metabolic model of an organism or community that the file does not name. It holds 21 reactions and 5 genes.
The model file names no subsystems; reactions are grouped by the subsystem or pathway that their identifiers have in BiGG, VMH, KEGG or MetaCyc, so a group may be only a fragment of its pathway.

1. (1R,6S)-1,6-dihydroxycyclohexa-2,4-diene-1-carboxylate NAD+ oxidoreductase (decarboxylating) (R00813[p])
   (1R,6S)-1,6-Dihydroxycyclohexa-2,4-Diene-1-Carboxylate + NAD -> Catechol + H+ + CO2 + NADH  (compartment p)
   Genes: GRMZM2G099696

2. (1R,6S)-1,6-dihydroxycyclohexa-2,4-diene-1-carboxylate NAD+ oxidoreductase (decarboxylating) (R00813[q])
   (1R,6S)-1,6-Dihydroxycyclohexa-2,4-Diene-1-Carboxylate + NAD -> Catechol + NADH + CO2 + H+  (q)
   Genes: GRMZM2G099696

3. benzoate CoA ligase (AMP-forming) (R01422[x])
   ATP + CoA + Benzoate -> Benzoylcoa + AMP + Diphosphate  (compartment x)
   Genes: GRMZM2G096020

4. cyclohexa-1,5-diene-1-carbonyl-CoA ferredoxin oxidoreductase (aromatizing, ATP-forming) (R02451[x])
   2 ATP + 2 H2O + Reduced Ferredoxin + Benzoylcoa <-> S-1,5-Cyclohexadiene-1-Carboxylate Coenzymea + Oxidized Ferredoxin + 2 ADP + 2 Orthophosphate  (compartment x)

5. protocatechuate,NADH oxygen oxidoreductase (1-hydroxylating, decarboxylating) (R01629[m])
   3-4-Dihydroxybenzoate + H+ + NADH + Oxygen <-> Benzene-1,2,4-Triol + H2O + NAD + CO2  (mitochondrion)
   Genes: GRMZM2G062056

6. protocatechuate,NADH oxygen oxidoreductase (1-hydroxylating, decarboxylating) (R01629[p])
   H+ + NADH + Oxygen + 3-4-Dihydroxybenzoate <-> Benzene-1,2,4-Triol + H2O + CO2 + NAD  (compartment p)
   Genes: GRMZM2G062056

7. protocatechuate,NADH oxygen oxidoreductase (1-hydroxylating, decarboxylating) (R01629[x])
   3-4-Dihydroxybenzoate + H+ + Oxygen + NADH <-> Benzene-1,2,4-Triol + H2O + NAD + CO2  (compartment x)
   Genes: GRMZM2G062056

8. protocatechuate,NADPH oxygen oxidoreductase (1-hydroxylating, decarboxylating) (R01630[x])
   H+ + Oxygen + NADPH + 3-4-Dihydroxybenzoate <-> NADP + H2O + CO2 + Benzene-1,2,4-Triol  (compartment x)
   Genes: GRMZM2G062056

9. protocatechuate,NADH oxygen oxidoreductase (1-hydroxylating, decarboxylating) (R01629[n])
   3-4-Dihydroxybenzoate + H+ + NADH + Oxygen <-> Benzene-1,2,4-Triol + H2O + NAD + CO2  (nucleus)
   Genes: GRMZM2G062056

10. protocatechuate,NADH oxygen oxidoreductase (1-hydroxylating, decarboxylating) (R01629[q])
   NADH + H+ + Oxygen + 3-4-Dihydroxybenzoate <-> Benzene-1,2,4-Triol + H2O + NAD + CO2  (q)
   Genes: GRMZM2G062056

11. cyclohexa-1,5-diene-1-carbonyl-CoA ferredoxin oxidoreductase (aromatizing, ATP-forming) (R02451[m])
   Benzoylcoa + 2 H2O + 2 ATP + Reduced Ferredoxin <-> S-1,5-Cyclohexadiene-1-Carboxylate Coenzymea + 2 ADP + 2 Orthophosphate + Oxidized Ferredoxin  (mitochondrion)

12. cyclohexa-1,5-diene-1-carbonyl-CoA ferredoxin oxidoreductase (aromatizing, ATP-forming) (R02451[p])
   Benzoylcoa + 2 H2O + 2 ATP + Reduced Ferredoxin <-> S-1,5-Cyclohexadiene-1-Carboxylate Coenzymea + 2 Orthophosphate + 2 ADP + Oxidized Ferredoxin  (compartment p)

13. cyclohexa-1,5-diene-1-carbonyl-CoA ferredoxin oxidoreductase (aromatizing, ATP-forming) (R02451[n])
   Benzoylcoa + 2 H2O + 2 ATP + Reduced Ferredoxin <-> S-1,5-Cyclohexadiene-1-Carboxylate Coenzymea + 2 ADP + 2 Orthophosphate + Oxidized Ferredoxin  (nucleus)

14. cyclohexa-1,5-diene-1-carbonyl-CoA ferredoxin oxidoreductase (aromatizing, ATP-forming) (R02451[q])
   2 H2O + 2 ATP + Benzoylcoa + Reduced Ferredoxin <-> S-1,5-Cyclohexadiene-1-Carboxylate Coenzymea + 2 Orthophosphate + 2 ADP + Oxidized Ferredoxin  (q)

15. rxn02948 (R04223[m])
   Gamma-Oxalocrotonate + H2O -> CO2 + 4-Hydroxy-2-Oxopentanoate  (mitochondrion)
   Genes: GRMZM2G042269

16. rxn02948 (R04223[p])
   Gamma-Oxalocrotonate + H2O -> CO2 + 4-Hydroxy-2-Oxopentanoate  (compartment p)
   Genes: GRMZM2G042269

17. rxn02948 (R04223[x])
   Gamma-Oxalocrotonate + H2O -> CO2 + 4-Hydroxy-2-Oxopentanoate  (compartment x)
   Genes: GRMZM2G042269

18. rxn02948 (R04223[n])
   Gamma-Oxalocrotonate + H2O -> CO2 + 4-Hydroxy-2-Oxopentanoate  (nucleus)
   Genes: GRMZM2G042269

19. rxn02948 (R04223[q])
   Gamma-Oxalocrotonate + H2O -> CO2 + 4-Hydroxy-2-Oxopentanoate  (q)
   Genes: GRMZM2G042269

20. dicarboxylate 3oxoacyl-coa thiolase (c7:0) (R05586[p])
   3-Oxopimeloyl-CoA + CoA -> Acetyl-CoA + Glutaryl-CoA  (compartment p)
   Genes: GRMZM2G075145

21. dicarboxylate 3oxoacyl-coa thiolase (c7:0) (R05586[q])
   3-Oxopimeloyl-CoA + CoA -> Acetyl-CoA + Glutaryl-CoA  (q)
   Genes: GRMZM2G075145